Folate biosynthesis in Streptococcus ictaluri 707-05
Subsystem of 764299.3 (emmamglass/ProbioticsAndWomensHealth), a genome-scale metabolic model of Streptococcus ictaluri 707-05. It holds 12 reactions and 9 genes.
The model file names no subsystems; reactions are grouped by the subsystem or pathway that their identifiers have in BiGG, VMH, KEGG or MetaCyc, so a group may be only a fragment of its pathway.
Gene identifiers with a prefix, such as seu:SEQ_2030, appear to be sequence matches in KEGG and can belong to other species.

reaction | equation | compartment | EC | gene rule | PMID
Aminodeoxychorismate Synthase | L-Glutamine + Chorismate <=> ADC + L-Glutamate | cytosol | 2.6.1.85 | seu:SEQ_2030 | -
7,8-dihydrofolate synthetase | ATP + L-Glutamate + Dihydropteroate => Dihydrofolate + ADP + Phosphate + H+ | cytosol | 6.3.2.12, 6.3.2.17 | sdg:SDE12394_04865 or sdg:SDE12394_04200 | -
Aminodeoxychorismate Lyase | ADC => Pyruvate + H+ + ABEE | cytosol | 4.1.3.38 | seu:SEQ_2030 | -
(2-amino-4-hydroxy-7,8-dihydropteridin-6-yl)methyl-diphosphate:4-aminobenzoate 2-amino-4-hydroxydihydropteridine-6-methenyltransferase | ABEE + 2-Amino-4-hydroxy-6-hydroxymethyl-7-8-dihydropteridinediphosphate => PPi + Dihydropteroate | cytosol | 2.5.1.15 | sdc:SDSE_0898 | -
2-Amino-4-hydroxy-6-hydroxymethyl-7,8-dihydropteridine:4- | 6-hydroxymethyl dihydropterin + ABEE <=> H2O + Dihydropteroate | cytosol | 2.5.1.15 | sdc:SDSE_0898 | -
Molybdenum Cofactor Biosynthesis Protein 1 | H2O + GTP => 8-amino-2,12,12-trihydroxy-4,4a,5a,6,9,10,11,11a,12,12a-decahydro-[1,3,2]dioxaphosphinino[4',5':5,6]pyrano[3,2-g]pteridine 2-oxide + PPi + H+ | cytosol | 4.1.99.18 | mtuh:I917_06110 | -
Dihydroneopterin Aldolase | Dihydroneopterin <=> Glycolaldehyde + 6-hydroxymethyl dihydropterin | cytosol | 4.1.2.25 | spy:SPy_1099 | -
2-amino-4-hydroxy-6-hydroxymethyldihydropteridine diphosphokinase | ATP + 6-hydroxymethyl dihydropterin <=> AMP + 2 H+ + 2-Amino-4-hydroxy-6-hydroxymethyl-7-8-dihydropteridinediphosphate | cytosol | 2.7.6.3 | seq:SZO_09050 | -
Gtp 8,9-Hydrolase | H2O + GTP => Formamidopyrimidine nucleoside triphosphate + H+ | cytosol | 3.5.4.16 | sdq:SDSE167_0957 or fnf:BSQ88_09570 | -
Formamidopyrimidine Nucleoside Triphosphate Amidohydrolase | H2O + Formamidopyrimidine nucleoside triphosphate <=> Formate + 2,5-Diaminopyrimidine nucleoside triphosphate + H+ | cytosol | 3.5.4.16 | sdq:SDSE167_0957 or fnf:BSQ88_09570 | -
2,5-Diaminopyrimidine Nucleoside Triphosphate Mutase | 2,5-Diaminopyrimidine nucleoside triphosphate <=> 2,5-Diamino-6-(5'-triphosphoryl-3',4'-trihydroxy-2'-oxopentyl)- amino-4-oxopyrimidine | cytosol | 3.5.4.16 | sdq:SDSE167_0957 or fnf:BSQ88_09570 | -
2-Amino-4-Hydroxy-6-(Erythro-1,2,3-Trihydroxypropyl) Dihydropteridine Triphosphate Hydrolase | 2,5-Diamino-6-(5'-triphosphoryl-3',4'-trihydroxy-2'-oxopentyl)- amino-4-oxopyrimidine => 7,8-Dihydroneopterin 3'-triphosphate + H2O | cytosol | 3.5.4.16 | sdq:SDSE167_0957 or fnf:BSQ88_09570 | -